Sulfur metabolism - Mycobacterium canettii CIPT 140010059
KEGG pathway mce00920
Organism: Mycobacterium canettii CIPT 140010059 (Prokaryotes > Bacteria > Actinomycetota > Mycobacterium)
Projected from a reference pathway through KEGG orthologs, so not all of it need apply to this organism.
Only part of this genome's gene assignments is listed here.
Class: Metabolism > Energy metabolism

Assimilatory sulfate reduction, sulfate => H2S (module M00176, complete in this genome)
Step 1: Sulfate <=> Adenylyl sulfate. ATP + Sulfate <=> Diphosphate + Adenylyl sulfate (R00529, EC 2.7.7.4). Catalysed by bifunctional enzyme CysN/CysC: cysN (MCAN_13021); sulfate adenylyltransferase subunit 2: cysD (MCAN_13011).
Step 2: Adenylyl sulfate => 3'-Phosphoadenylyl sulfate. ATP + Adenylyl sulfate <=> ADP + 3'-Phosphoadenylyl sulfate (R00509, EC 2.7.1.25). Catalysed by bifunctional enzyme CysN/CysC: cysN.
Step 3: 3'-Phosphoadenylyl sulfate => Sulfite. Thioredoxin + 3'-Phosphoadenylyl sulfate <=> Thioredoxin disulfide + Sulfite + Adenosine 3',5'-bisphosphate (R02021, EC 1.8.4.8). Catalysed by phosphoadenosine phosphosulfate reductase: cysH (MCAN_24241).
Step 4: Sulfite <=> Hydrogen sulfide. Hydrogen sulfide + 6 Oxidized ferredoxin + 3 H2O <=> Sulfite + 6 Reduced ferredoxin + 6 H+ (R00859, EC 1.8.7.1). Catalysed by sulfite reductase (ferredoxin): nirA (MCAN_24231).

Cysteine biosynthesis, serine => cysteine (module M00021, complete in this genome)
Step 1: L-Serine => O-Acetyl-L-serine. L-Serine + Acetyl-CoA <=> O-Acetyl-L-serine + CoA (R00586, EC 2.3.1.30). Catalysed by serine O-acetyltransferase: cysE (MCAN_23671).
Step 2: O-Acetyl-L-serine + Hydrogen sulfide => L-Cysteine. O-Acetyl-L-serine + Hydrogen sulfide <=> L-Cysteine + Acetate (R00897, EC 2.5.1.47). Catalysed by cysteine synthase: cysK1 (MCAN_23661), MCAN_37051.

Further reactions
- 3'-Phosphoadenylyl sulfate => Adenylyl sulfate. 3'-Phosphoadenylyl sulfate + H2O <=> Adenylyl sulfate + Orthophosphate (R00508, EC 3.1.3.7). Catalysed by 3'(2'), 5'-bisphosphate nucleotidase: cysQ (MCAN_21551); bifunctional oligoribonuclease and PAP phosphatase NrnA: MCAN_28591.
- Sulfite => Sulfate. Sulfite + Oxygen + H2O <=> Sulfate + Hydrogen peroxide (R00533, EC 1.8.3.1). Catalysed by sulfite oxidase: MCAN_17721.
- O-Succinyl-L-homoserine + Hydrogen sulfide => Succinate + L-Homocysteine. O-Succinyl-L-homoserine + Hydrogen sulfide <=> L-Homocysteine + Succinate (R01288, EC 2.5.1.48, 2.5.1.-). Catalysed by cystathionine gamma-synthase: metB (MCAN_10851); O-succinylhomoserine sulfhydrylase: metZ (MCAN_03931).
- Hydrogen sulfide => Polysulfide. n Hydrogen sulfide + n Quinone <=> Polysulfide + n Hydroquinone (R10152, EC 1.8.5.4). Catalysed by sulfide:quinone oxidoreductase: MCAN_03331.
- Methanethiol => Dimethyl sulfide. S-Adenosyl-L-methionine + Methanethiol <=> S-Adenosyl-L-homocysteine + Dimethyl sulfide (R11546, EC 2.1.1.334). Catalysed by methanethiol S-methyltransferase: MCAN_32561.
- Thiosulfate => Sulfite. Thiosulfate + Cyanide ion <=> Sulfite + Thiocyanate (R01931, EC 2.8.1.1). Catalysed by thiosulfate/3-mercaptopyruvate sulfurtransferase: cysA2 (MCAN_08171), sseB (MCAN_23131), sseA (MCAN_33061).
- L-Homoserine => O-Succinyl-L-homoserine. Succinyl-CoA + L-Homoserine <=> CoA + O-Succinyl-L-homoserine (R01777, EC 2.3.1.46). Catalysed by homoserine O-acetyltransferase/O-succinyltransferase: metA (MCAN_33681).

Other genes on the map
- cysA1 (MCAN_24291): putative sulfate-transport ATP-binding protein ABC transporter CYSA1 [K02045; EC 7.3.2.3]
- cysT (MCAN_24311): sulfate/thiosulfate transport system permease protein [K02046]
- cysW (MCAN_24301): sulfate/thiosulfate transport system permease protein [K02047]
- subI (MCAN_24321): sulfate/thiosulfate transport system substrate-binding protein [K23163]

Modules complete in this genome
- Cysteine biosynthesis, serine => cysteine (M00021)
- Assimilatory sulfate reduction, sulfate => H2S (M00176)
